One subsystem of iIS312_20260219_3985 (ranaabarghout/kinGEMs), a genome-scale metabolic model of an organism or community that the file does not name: 14 reactions.
The model file names no subsystems; reactions are grouped by the subsystem or pathway that their identifiers have in BiGG, VMH, KEGG or MetaCyc, so a group may be only a fragment of its pathway.

reaction | equation | compartment | EC | gene rule | PMID
CMP transport, diffusion, nucleus | CMP [cytosol] => CMP [nucleus] | several | - | - | -
Udp intracellular transport, nucleus | UDP [cytosol] => UDP [nucleus] | several | - | - | -
DTDP nuclear transport | DTDP [cytosol] => DTDP [nucleus] | several | - | - | -
DTTP diffusion in nucleus | DTTP [cytosol] => DTTP [nucleus] | several | - | - | -
TRPDRD nuclear transport | Reduced tryparedoxin [cytosol] => Reduced tryparedoxin [nucleus] | several | - | - | -
TRPDOX nuclear transport | Oxidized tryparedoxin [cytosol] => Oxidized tryparedoxin [nucleus] | several | - | - | -
DUMP nuclear transport | DUMP [cytosol] => DUMP [nucleus] | several | - | - | -
DIDP nuclear transport | DIDP; 2'-deoxyinosine-5'-diphosphate(3-) [cytosol] => DIDP; 2'-deoxyinosine-5'-diphosphate(3-) [nucleus] | several | - | - | -
DITP nuclear transport | DITP(4-) [cytosol] => DITP(4-) [nucleus] | several | - | - | -
GTP diffusion in nucleus | GTP [cytosol] => GTP [nucleus] | several | - | - | -
DGTP diffusion in nucleus | DGTP [cytosol] => DGTP [nucleus] | several | - | - | -
DCTP diffusion in nucleus | DCTP [cytosol] => DCTP [nucleus] | several | - | - | -
IDP nuclear transport | IDP [cytosol] => IDP [nucleus] | several | - | - | -
ITP nuclear transport | ITP [cytosol] => ITP [nucleus] | several | - | - | -

Subsystem: Transport, Nuclear